One subsystem of 376_genome (pavan-kumar-s/community_modelling), a genome-scale metabolic model of an organism or community that the file does not name: 28 reactions and 3 genes.

1. Adenosine 5'-monophosphate phosphohydrolase, EC 3.1.3.5
   H2O + AMP -> Phosphate + Adenosine  (cytosol)
   Genes: NODE_7_271597_270839
   KEGG R00183; MetaNetX MNXR102037

2. Adenosine:phosphate alpha-D-ribosyltransferase, EC 2.4.2.1
   Phosphate + Adenosine <-> Adenine + Ribose 1-phosphate  (cytosol)
   Genes: NODE_9_164761_164033
   KEGG R01561; MetaNetX MNXR103343

3. Deoxyadenosine:orthophosphate ribosyltransferase, EC 2.4.2.1
   Phosphate + Deoxyadenosine <-> Adenine + deoxyribose-1-phosphate  (cytosol)
   Genes: NODE_9_164761_164033
   KEGG R02557; MetaNetX MNXR103344

4. Deoxyguanosine:orthophosphate ribosyltransferase, EC 2.4.2.1
   Phosphate + Deoxyguanosine <-> Guanine + deoxyribose-1-phosphate  (cytosol)
   Genes: NODE_9_164761_164033
   KEGG R01969; MetaNetX MNXR103346

5. guanosine:phosphate alpha-D-ribosyltransferase, EC 2.4.2.1
   Phosphate + Guanosine <-> Ribose 1-phosphate + Guanine  (cytosol)
   Genes: NODE_9_164761_164033
   KEGG R02147; MetaNetX MNXR103345

6. inosine:phosphate alpha-D-ribosyltransferase, EC 2.4.2.1
   Phosphate + Inosine <-> Ribose 1-phosphate + HYXN  (cytosol)
   Genes: NODE_9_164761_164033
   KEGG R01863; MetaNetX MNXR103347

7. Deoxyinosine:orthophosphate ribosyltransferase, EC 2.4.2.1
   Phosphate + Deoxyinosine <-> HYXN + deoxyribose-1-phosphate  (cytosol)
   Genes: NODE_9_164761_164033
   KEGG R02748; MetaNetX MNXR103348

8. deoxyuridine:orthophosphate 2-deoxy-D-ribosyltransferase, EC 2.4.2.1
   Phosphate + Deoxyuridine <-> Uracil + deoxyribose-1-phosphate  (cytosol)
   Genes: NODE_9_164761_164033
   KEGG R02484; MetaNetX MNXR97818

9. purine-nucleoside:phosphate ribosyltransferase, EC 2.4.2.1
   Phosphate + Nebularine <-> Ribose 1-phosphate + Purine  (cytosol)
   Genes: NODE_9_164761_164033
   KEGG R08368; MetaNetX MNXR103350

10. Cytidine-5'-monophosphate phosphohydrolase, EC 3.1.3.5
   H2O + CMP -> Phosphate + Cytidine  (cytosol)
   Genes: NODE_7_271597_270839
   KEGG R00511; MetaNetX MNXR102034

11. Uridine 5'-monophosphate phosphohydrolase, EC 3.1.3.5
   H2O + UMP -> Phosphate + Uridine  (cytosol)
   Genes: NODE_7_271597_270839
   KEGG R00963; MetaNetX MNXR102032

12. Inosine 5'-monophosphate phosphohydrolase, EC 3.1.3.5
   H2O + IMP -> Phosphate + Inosine  (cytosol)
   Genes: NODE_7_271597_270839
   KEGG R01126; MetaNetX MNXR102030

13. IMP:NAD+ oxidoreductase, EC 1.1.1.205, 1.2.1.14
   H2O + NAD + IMP <-> H+ + NADH + XMP  (cytosol)
   Genes: NODE_12_34582_33116
   KEGG R01130; MetaNetX MNXR100830

14. Xanthosine 5'-phosphate phosphohydrolase, EC 3.1.3.5
   H2O + XMP -> Phosphate + Xanthosine  (cytosol)
   Genes: NODE_7_271597_270839
   KEGG R02719; MetaNetX MNXR102029

15. Xanthosine:orthophosphate ribosyltransferase, EC 2.4.2.1
   Phosphate + Xanthosine -> Ribose 1-phosphate + XAN  (cytosol)
   Genes: NODE_9_164761_164033
   KEGG R02297; MetaNetX MNXR103349

16. Guanosine 5'-monophosphate phosphohydrolase, EC 3.1.3.5
   H2O + GMP -> Phosphate + Guanosine  (cytosol)
   Genes: NODE_7_271597_270839
   KEGG R01227; MetaNetX MNXR100381

17. Thymidylate 5'-phosphohydrolase, EC 3.1.3.5
   H2O + dTMP -> Phosphate + Thymidine  (cytosol)
   Genes: NODE_7_271597_270839
   KEGG R01569; MetaNetX MNXR102035

18. 2'-Deoxycytidine 5'-monophosphate phosphohydrolase, EC 3.1.3.5
   H2O + dCMP -> Phosphate + Deoxycytidine  (cytosol)
   Genes: NODE_7_271597_270839
   KEGG R01664; MetaNetX MNXR102033

19. 2'-Deoxyguanosine 5'-monophosphate phosphohydrolase, EC 3.1.3.5
   H2O + dGMP -> Phosphate + Deoxyguanosine  (cytosol)
   Genes: NODE_7_271597_270839
   KEGG R01968; MetaNetX MNXR102038

20. 2'-Deoxyadenosine 5'-monophosphate phosphohydrolase, EC 3.1.3.5
   H2O + dAMP -> Phosphate + Deoxyadenosine  (cytosol)
   Genes: NODE_7_271597_270839
   KEGG R02088; MetaNetX MNXR102036

21. 2'-Deoxyuridine 5'-monophosphate phosphohydrolase, EC 3.1.3.5
   H2O + dUMP -> Phosphate + Deoxyuridine  (cytosol)
   Genes: NODE_7_271597_270839
   KEGG R02102; MetaNetX MNXR102028

22. Nicotinamide ribonucleotide phosphohydrolase, EC 3.1.3.5
   H2O + Nicotinamide ribonucleotide -> Phosphate + N-Ribosylnicotinamide  (cytosol)
   Genes: NODE_7_271597_270839
   KEGG R02323; MetaNetX MNXR101970

23. N-Ribosylnicotinamide:orthophosphate ribosyltransferase, EC 2.4.2.1
   Phosphate + N-Ribosylnicotinamide -> H+ + Ribose 1-phosphate + Nicotinamide  (cytosol)
   Genes: NODE_9_164761_164033
   KEGG R02294; MetaNetX MNXR103048

24. Nicotinate D-ribonucleotide phosphohydrolase, EC 3.1.3.5
   H2O + Nicotinate ribonucleotide -> Phosphate + Nicotinate D-ribonucleoside  (cytosol)
   Genes: NODE_7_271597_270839
   KEGG R03346; MetaNetX MNXR102027

25. Nicotinate D-ribonucleoside:orthophosphate ribosyltransferase, EC 2.4.2.1
   Phosphate + Nicotinate D-ribonucleoside -> H+ + Ribose 1-phosphate + Niacin  (cytosol)
   Genes: NODE_9_164761_164033
   KEGG R02295; MetaNetX MNXR102011

26. 5'-ribonucleotide phosphohydrolase, EC 3.1.3.5
   H2O + 5'-Ribonucleotide -> H+ + Phosphate + Ribonucleoside  (cytosol)
   Genes: NODE_7_271597_270839
   KEGG R07297; MetaNetX MNXR110972

27. 5'-nucleotidase (dIMP), EC 3.1.3.5
   H2O + dIMP -> Phosphate + Deoxyinosine  (cytosol)
   Genes: NODE_7_271597_270839

28. 6-thioinosine 5'-monophosphate:NAD+ oxidoreductase, EC 1.1.1.205, 1.2.1.14
   H2O + NAD + 6-Thioinosine 5'-monophosphate <-> H+ + NADH + 6-Thioxanthine 5'-monophosphate  (cytosol)
   Genes: NODE_12_34582_33116
   KEGG R08240; MetaNetX MNXR95106

Subsystem: inosine 5'-phosphate degradation